Pathway: Sulfur cycle - Owenweeksia hongkongensis
KEGG pathway oho01320
Organism: Owenweeksia hongkongensis (Prokaryotes > Bacteria > Bacteroidota > Owenweeksia)
Derived from the reference map by orthology, which does not show that the pathway is active here.
Class: Pathway map

## Assimilatory sulfate reduction, sulfate => H2S (module M00176, partly present)
(1) Sulfate => Adenylyl sulfate. ATP + Sulfate <=> Diphosphate + Adenylyl sulfate (R00529, EC 2.7.7.4). Catalysed by sulfate adenylyltransferase subunit 1: Oweho_3299; sulfate adenylyltransferase subunit 2: Oweho_3298.
(2) Adenylyl sulfate => 3'-Phosphoadenylyl sulfate. ATP + Adenylyl sulfate <=> ADP + 3'-Phosphoadenylyl sulfate (R00509, EC 2.7.1.25). Catalysed by adenylylsulfate kinase: Oweho_3297.
(3) 3'-Phosphoadenylyl sulfate => Sulfite. Thioredoxin + 3'-Phosphoadenylyl sulfate <=> Thioredoxin disulfide + Sulfite + Adenosine 3',5'-bisphosphate (R02021, EC 1.8.4.8). Catalysed by phosphoadenosine phosphosulfate reductase: Oweho_2637.
(4) Sulfite => Hydrogen sulfide. Hydrogen sulfide + 3 NADP+ + 3 H2O <=> Sulfite + 3 NADPH + 3 H+ (R00858, EC 1.8.1.2). Catalysed by sulfite reductase (NADPH) flavoprotein alpha-component: Oweho_1348.
